Transport, Outer Membrane in an organism or community that the file does not name
Subsystem of SRR9206405.asm1 (Gibbons-Lab/2021_microbiome_course_data), a genome-scale metabolic model of an organism or community that the file does not name. It holds 41 reactions and 7 genes.
The model file names no subsystems; reactions are grouped by the subsystem or pathway that their identifiers have in BiGG, VMH, KEGG or MetaCyc, so a group may be only a fragment of its pathway.

1. 1,4-alpha-D-glucan transport via diffusion (extracellular to periplasm) irreversible, EC 2.4.1.161
   1,4-alpha-D-glucan [extracellular space] => 1,4-alpha-D-glucan [periplasm]
   MetaNetX MNXR94694

2. 2 5 diketo D gluconate transport via diffusion  extracellular to periplasm
   2,5-diketo-D-gluconate [extracellular space] <=> 2,5-diketo-D-gluconate [periplasm]

3. Ketogluconate transport via diffusion  extracellular to periplasm
   2-Dehydro-D-gluconate [extracellular space] <=> 2-Dehydro-D-gluconate [periplasm]
   MetaNetX MNXR94791

4. 3-methylbutanoic acid transport via diffusion (extracellular to periplasm)
   3-Methylbutanoic acid [extracellular space] <=> 3-Methylbutanoic acid [periplasm]
   MetaNetX MNXR94918

5. 4 Oxopentanoate transport via diffusion
   4 Oxopentanoate [extracellular space] <=> 4 Oxopentanoate [periplasm]

6. Ampicilin transport  extracellular
   Ampicillin [extracellular space] <=> Ampicillin [periplasm]

7. L Carnosine transport via diffusion  extracellular to periplasm
   L-Carnosine [extracellular space] <=> L-Carnosine [periplasm]

8. Chloramphenicol transport via TolC system
   Chloramphenicol [periplasm] + H+ [periplasm] => Chloramphenicol [extracellular space] + H+ [cytosol]
   Genes: k141_77_8 or (k141_14_149 and k141_64_45) or (k141_43_255 and k141_64_111 and k141_64_45)
   MetaNetX MNXR96809

9. Co transport via diffusion (extracellular to periplasm)
   Carbon monoxide [extracellular space] <=> Carbon monoxide [periplasm]
   Genes: none (spontaneous)
   MetaNetX MNXR96863

10. Deoxyadenosine transport via diffusion (extracellular to periplasm)
   Deoxyadenosine [extracellular space] <=> Deoxyadenosine [periplasm]
   MetaNetX MNXR97081

11. Deoxycytidine transport via diffusion (extracellular to periplasm)
   Deoxycytidine [extracellular space] <=> Deoxycytidine [periplasm]
   MetaNetX MNXR97208

12. Doxorubicin transport via TolC system
   Doxorubicin [periplasm] + H+ [periplasm] => Doxorubicin [extracellular space] + H+ [cytosol]
   Genes: k141_14_149 and k141_64_45
   MetaNetX MNXR97761

13. Deoxyuridine transport via diffusion (extracellular to periplasm)
   Deoxyuridine [extracellular space] <=> Deoxyuridine [periplasm]
   MetaNetX MNXR97819

14. Ferric-dicitrate transport via ton system (extracellular)
   Fe(III)dicitrate [extracellular space] + H+ [periplasm] => Fe(III)dicitrate [periplasm] + H+ [cytosol]
   Genes: k141_44_170
   MetaNetX MNXR99509

15. Fe-enterobactin transport via ton system (extracellular)
   Fe-enterobactin [extracellular space] + H+ [periplasm] => Fe-enterobactin [periplasm] + H+ [cytosol]
   Genes: k141_22_301
   MetaNetX MNXR99549

16. Fusidic acid transport via TolC system
   Fusidic acid [periplasm] + H+ [periplasm] => Fusidic acid [extracellular space] + H+ [cytosol]
   Genes: k141_14_149 and k141_64_45
   MetaNetX MNXR99718

17. Heptanoate transport via diffusion  extracellular to periplasm
   Heptanoate [extracellular space] => Heptanoate [periplasm]

18. Inosine transport via diffusion (extracellular to periplasm)
   Inosine [extracellular space] <=> Inosine [periplasm]
   MetaNetX MNXR100849

19. MaltoseMaltotriose transport via diffusion (extracellular to periplasm) irreversible
   Maltose [extracellular space] => Maltose [periplasm]
   Rhea 33171, 33172; MetaNetX MNXR101364

20. 1-O-methyl-Beta-D-glucuronate via diffusion (extracellular)
   1-O-methyl-Beta-D-glucuronate [extracellular space] <=> 1-O-methyl-Beta-D-glucuronate [periplasm]

21. M xylene  outer membrane porin transport
   M-Xylene [extracellular space] <=> M-Xylene [periplasm]
   MetaNetX MNXR101794

22. Nitrogen exchange, diffusion (extra-organism to periplasm)
   Nitrogen [extracellular space] <=> Nitrogen [periplasm]
   MetaNetX MNXR101799

23. 7 Phenylheptanoic acid transport via diffusion  extracellular to periplasm
   7 Phenylheptanoic acid [extracellular space] => 7 Phenylheptanoic acid [periplasm]

24. 6 Phenylhexanoic transport via diffusion  extracellular to periplasm
   6 Phenylhexanoic acid [extracellular space] => 6 Phenylhexanoic acid [periplasm]

25. 8 Phenyloctanoic acid transport via diffusion  extracellular to periplasm
   8 Phenyloctanoic acid [extracellular space] => 8 Phenyloctanoic acid [periplasm]

26. 5 Phenylvaleric acid transport via diffusion  extracellular to periplasm
   5 phenylvaleric acid [extracellular space] => 5 phenylvaleric acid [periplasm]

27. Pentanoate transport via diffusion (extracellular to periplasm)
   Pentanoate [extracellular space] <=> Pentanoate [periplasm]
   MetaNetX MNXR103320

28. P xylene  outer membrane porin transport
   P-methyltoluene [extracellular space] <=> P-methyltoluene [periplasm]
   MetaNetX MNXR103388

29. R 3 Hydroxyphenyl acid transport diffusion C50  extracellularperiplasm
   3 Hydroxy 5 phenylpentanoic acic [periplasm] <=> 3 Hydroxy 5 phenylpentanoic acic [extracellular space]

30. R 3 Hydroxyphenyl acid transport diffusion C60  extracellularperiplasm
   3 Hydroxy 6 phenylhexanoic acid [periplasm] <=> 3 Hydroxy 6 phenylhexanoic acid [extracellular space]

31. R 3 Hydroxyphenyl acid transport diffusion C70  extracellularperiplasm
   3 Hydroxy 7 phenylheptanoic acid [periplasm] <=> 3 Hydroxy 7 phenylheptanoic acid [extracellular space]

32. R 3 Hydroxyphenyl acid transport diffusion C80  extracellularperiplasm
   3 Hydroxy 8 phenyloctanoic acid [periplasm] <=> 3 Hydroxy 8 phenyloctanoic acid [extracellular space]

33. Salmochelin S4 Fe III transport via ton system extracellular
   H+ [periplasm] + Salmochelin-S4-Fe-III [extracellular space] => H+ [cytosol] + Salmochelin-S4-Fe-III [periplasm]
   Genes: k141_22_301
   MetaNetX MNXR104258

34. Siroheme ton dependend transport system  extracellular to periplasm
   H+ [periplasm] + Siroheme [extracellular space] => H+ [cytosol] + Siroheme [periplasm]
   Genes: k141_44_170

35. Trinitrotoluene transport via diffusion  extracellular to periplasm  irreversible
   2 4 6 Trinitrotoluene [extracellular space] => 2 4 6 Trinitrotoluene [periplasm]

36. Toluene  outer membrane porin transport
   Toluene [extracellular space] <=> Toluene [periplasm]
   MetaNetX MNXR104917

37. Tetracycline transport via TolC system
   H+ [periplasm] + Tetracycline [periplasm] => H+ [cytosol] + Tetracycline [extracellular space]
   Genes: k141_77_8 or (k141_14_149 and k141_64_45) or (k141_43_255 and k141_64_111 and k141_64_45)
   MetaNetX MNXR104977

38. Novobiocin transport via diffusion (extracellular to periplasm)
   Novobiocin [extracellular space] <=> Novobiocin [periplasm]
   Genes: none (spontaneous)
   Rhea 35175, 35176; MetaNetX MNXR102008

39. Novobiocin transport via TolC system
   H+ [periplasm] + Novobiocin [periplasm] => H+ [cytosol] + Novobiocin [extracellular space]
   Genes: k141_14_149 and k141_64_45
   MetaNetX MNXR102009

40. Protoheme transport irreversible out via diffusion (periplasm to extracellular)
   Protoheme [periplasm] => Protoheme [extracellular space]
   MetaNetX MNXR102625

41. Heme ton dependend transport system  extracellular to periplasm
   H+ [periplasm] + Protoheme [extracellular space] => H+ [cytosol] + Protoheme [periplasm]
   Genes: k141_44_170